# Cationic antimicrobial peptide (CAMP) resistance - Paenibacillus polymyxa SC2
KEGG pathway ppm01503
Organism: Paenibacillus polymyxa SC2 (Prokaryotes > Bacteria > Bacilli > Paenibacillus)
Genes are placed on KEGG's reference pathway by orthology. The organism may not use every step.
Class: Human Diseases > Drug resistance: antimicrobial

Cationic antimicrobial peptides (CAMPs) play an important role in host defense against microbial infection and are key components of the innate immune response. These are found among all classes of life ranging from prokaryotes to humans. In addition to the natural peptides, thousands of synthetic variants have been produced. CAMPs weaken the integrity of the bacterial inner and outer membranes and subsequently kill bacterial cells. On the other hand, bacteria have developed a number of mechanisms against CAMPs. These resistance mechanisms include decreased affinity to CAMPs by substitution of anionic cell surface constituents with cationic molecules; biosynthesis and crosslinking of cell envelope components; external trapping mechanisms that bind or neutralize the CAMPs by direct secretion of proteins, or the release of CAMPs binding molecules from the host cell surface; membrane efflux pumps; and production of peptidases.

## Interactions and regulation (reference wiring, genes placed by orthology)
- Key: -> activation, -| inhibition, => induced expression, =| repressed expression, --- binding, -+- dissociation, ..> indirect effect, -/- lost interaction, ... state change.
- hlyD5 group (hlyD5, RND_mfp, RNDmfp, PPSC2_22005 [acrA]) --- yerP3/acrB1

## Genes
- cwlD1 (PPSC2_09150): N-acetylmuramoyl-L-alanine amidase [K01448; EC 3.5.1.28]
- amiA (PPSC2_14205): N-acetylmuramoyl-L-alanine amidase [K01448; EC 3.5.1.28]
- cwlB (PPSC2_14210): cwlu [K01448; EC 3.5.1.28]
- cwlD3 (PPSC2_22260): N-acetylmuramoyl-L-alanine amidase [K01448; EC 3.5.1.28]
- htrA (PPSC2_07300): serine protease [K04771; EC 3.4.21.107]
- PPSC2_22730: trypsin [K04771; EC 3.4.21.107]
- yyxA (PPSC2_25310): serine protease [K04771; EC 3.4.21.107]
- hlyD5 (PPSC2_14075): multidrug transporter [K03585]
- PPSC2_22005: transporter [K03585]
- RND_mfp (PPSC2_23110): transporter [K03585]
- RNDmfp (PPSC2_23150): transporter [K03585]
- yerP3 (PPSC2_23115): multidrug ABC transporter [K18138]
- acrB1 (PPSC2_23155): multidrug ABC transporter [K18138]
- mprF (PPSC2_02635): lysyl transferase [K14205; EC 2.3.2.3]
